Metabolic pathways - Cycloclasticus zancles (part 2 of 7)
KEGG pathway cza01100
Organism: Cycloclasticus zancles (Prokaryotes > Bacteria > other Gammaproteobacteria > Cycloclasticus)
Genes are placed on KEGG's reference pathway by orthology. The organism may not use every step.

Histidine biosynthesis, PRPP => histidine (module M00026, complete in this genome)
Step 4: 5-(5-Phospho-D-ribosylaminoformimino)-1-(5-phosphoribosyl)-imidazole-4-carboxamide <=> N-(5'-Phospho-D-1'-ribulosylformimino)-5-amino-1-(5''-phospho-D-ribosyl)-4-imidazolecarboxamide (R04640, EC 5.3.1.16). Catalysed by phosphoribosylformimino-5-aminoimidazole carboxamide ribotide isomerase: CYCME_0305.
Step 5: N-(5'-Phospho-D-1'-ribulosylformimino)-5-amino-1-(5''-phospho-D-ribosyl)-4-imidazolecarboxamide <=> D-erythro-1-(Imidazol-4-yl)glycerol 3-phosphate. N-(5'-Phospho-D-1'-ribulosylformimino)-5-amino-1-(5''-phospho-D-ribosyl)-4-imidazolecarboxamide + L-Glutamine <=> D-erythro-1-(Imidazol-4-yl)glycerol 3-phosphate + 1-(5'-Phosphoribosyl)-5-amino-4-imidazolecarboxamide + L-Glutamate (R04558, EC 4.3.2.10). Catalysed by imidazole glycerol-phosphate synthase subunit HisF: CYCME_0304; imidazole glycerol-phosphate synthase subunit HisH: CYCME_0306.
Step 6: D-erythro-1-(Imidazol-4-yl)glycerol 3-phosphate <=> 3-(Imidazol-4-yl)-2-oxopropyl phosphate. D-erythro-1-(Imidazol-4-yl)glycerol 3-phosphate <=> 3-(Imidazol-4-yl)-2-oxopropyl phosphate + H2O (R03457, EC 4.2.1.19). Catalysed by imidazoleglycerol-phosphate dehydratase: CYCME_0307.
Step 7: 3-(Imidazol-4-yl)-2-oxopropyl phosphate <=> L-Histidinol phosphate. L-Histidinol phosphate + 2-Oxoglutarate <=> 3-(Imidazol-4-yl)-2-oxopropyl phosphate + L-Glutamate (R03243, EC 2.6.1.9). Catalysed by histidinol-phosphate aminotransferase: hisC (CYCME_0828), CYCME_1910.
Step 8: L-Histidinol phosphate <=> L-Histidinol. Reaction R03013. No gene is listed for this step.
Step 9: L-Histidinol <=> L-Histidinal. L-Histidinol + NAD+ <=> L-Histidinal + NADH + H+ (R03012, EC 1.1.1.23). Catalysed by histidinol dehydrogenase: hisD (CYCME_0827).
Step 10: L-Histidinal <=> L-Histidine. L-Histidinal + H2O + NAD+ <=> L-Histidine + NADH + H+ (R01163, EC 1.1.1.23). Catalysed by histidinol dehydrogenase: hisD.

Deoxyribonucleotide biosynthesis, ADP/GDP/CDP/UDP => dATP/dGTP/dCTP/dUTP (module M00053, complete in this genome)
Step 1: ADP <=> dADP. dADP + Thioredoxin disulfide + H2O <=> Thioredoxin + ADP (R02017, EC 1.17.4.1). Catalysed by ribonucleoside-diphosphate reductase alpha chain: nrdA (CYCME_1692), nrdA2 (CYCME_1706); ribonucleoside-diphosphate reductase beta chain: nrdB (CYCME_1693).
Step 2: dADP <=> dATP. ATP + dADP <=> ADP + dATP (R01137, EC 2.7.4.6). Catalysed by nucleoside-diphosphate kinase: ndk (CYCME_1996).
Step 3: New starting compound: GDP <=> dGDP. dGDP + Thioredoxin disulfide + H2O <=> GDP + Thioredoxin (R02019, EC 1.17.4.1). Catalysed by ribonucleoside-diphosphate reductase alpha chain: nrdA, nrdA2; ribonucleoside-diphosphate reductase beta chain: nrdB.
Step 4: dGDP <=> dGTP. ATP + dGDP <=> ADP + dGTP (R01857, EC 2.7.4.6). Catalysed by nucleoside-diphosphate kinase: ndk.
Step 5: New starting compound: CDP <=> dCDP. dCDP + Thioredoxin disulfide + H2O <=> Thioredoxin + CDP (R02024, EC 1.17.4.1). Catalysed by ribonucleoside-diphosphate reductase alpha chain: nrdA, nrdA2; ribonucleoside-diphosphate reductase beta chain: nrdB.
Step 6: dCDP <=> dCTP. ATP + dCDP <=> ADP + dCTP (R02326, EC 2.7.4.6). Catalysed by nucleoside-diphosphate kinase: ndk.
Step 7: New starting compound: UDP <=> dUDP. dUDP + Thioredoxin disulfide + H2O <=> Thioredoxin + UDP (R02018, EC 1.17.4.1). Catalysed by ribonucleoside-diphosphate reductase alpha chain: nrdA, nrdA2; ribonucleoside-diphosphate reductase beta chain: nrdB.
Step 8: dUDP <=> dUTP. ATP + dUDP <=> ADP + dUTP (R02331, EC 2.7.4.6). Catalysed by nucleoside-diphosphate kinase: ndk.

Siroheme biosynthesis, glutamyl-tRNA => siroheme (module M00846, complete in this genome)
Step 1: L-Glutamyl-tRNA(Glu) <=> (S)-4-Amino-5-oxopentanoate. Reaction R04109 (hemA), as in step 2 of module M00121.
Step 2: (S)-4-Amino-5-oxopentanoate <=> 5-Aminolevulinate. Reaction R02272 (CYCME_0233, hemL), as in step 3 of module M00121.
Step 3: 5-Aminolevulinate <=> Porphobilinogen. Reaction R00036 (CYCME_0329), as in step 4 of module M00121.
Step 4: Porphobilinogen <=> Hydroxymethylbilane. Reaction R00084 (CYCME_0342), as in step 5 of module M00121.
Step 5: Hydroxymethylbilane <=> Uroporphyrinogen III. Reaction R03165 (CYCME_0341), as in step 6 of module M00121.
Step 6: Uroporphyrinogen III <=> Precorrin 2. 2 S-Adenosyl-L-methionine + Uroporphyrinogen III <=> 2 S-Adenosyl-L-homocysteine + Precorrin 2 (R03194, EC 2.1.1.107). Catalysed by uroporphyrin-III C-methyltransferase / precorrin-2 dehydrogenase / sirohydrochlorin ferrochelatase: CYCME_2394.
Step 7: Precorrin 2 <=> Sirohydrochlorin. Precorrin 2 + NAD+ <=> Sirohydrochlorin + NADH + H+ (R03947, EC 1.3.1.76). Catalysed by uroporphyrin-III C-methyltransferase / precorrin-2 dehydrogenase / sirohydrochlorin ferrochelatase: CYCME_2394.
Step 8: Sirohydrochlorin <=> Siroheme. Siroheme + 2 H+ <=> Fe2+ + Sirohydrochlorin (R02864, EC 4.99.1.4). Catalysed by uroporphyrin-III C-methyltransferase / precorrin-2 dehydrogenase / sirohydrochlorin ferrochelatase: CYCME_2394; sirohydrochlorin ferrochelatase: CYCME_1937.

PreQ1 biosynthesis, GTP => 7-Aminomethyl-7-deazaguanine (module M00988, complete in this genome)
Step 1: GTP <=> Formamidopyrimidine nucleoside triphosphate. GTP + H2O <=> Formamidopyrimidine nucleoside triphosphate (R00428, EC 3.5.4.16). Catalysed by GTP cyclohydrolase IA: folE2 (CYCME_1867); GTP cyclohydrolase IB: folE (CYCME_1026).
Step 2: Formamidopyrimidine nucleoside triphosphate <=> 2,5-Diaminopyrimidine nucleoside triphosphate. Formamidopyrimidine nucleoside triphosphate + H2O <=> 2,5-Diaminopyrimidine nucleoside triphosphate + Formate (R05046, EC 3.5.4.16). Catalysed by GTP cyclohydrolase IA: folE2; GTP cyclohydrolase IB: folE.
Step 3: 2,5-Diaminopyrimidine nucleoside triphosphate <=> 2,5-Diamino-6-(5'-triphosphoryl-3',4'-trihydroxy-2'-oxopentyl)-amino-4-oxopyrimidine (R05048, EC 3.5.4.16). Catalysed by GTP cyclohydrolase IA: folE2; GTP cyclohydrolase IB: folE.
Step 4: 2,5-Diamino-6-(5'-triphosphoryl-3',4'-trihydroxy-2'-oxopentyl)-amino-4-oxopyrimidine <=> 7,8-Dihydroneopterin 3'-triphosphate. 7,8-Dihydroneopterin 3'-triphosphate + H2O <=> 2,5-Diamino-6-(5'-triphosphoryl-3',4'-trihydroxy-2'-oxopentyl)-amino-4-oxopyrimidine (R04639, EC 3.5.4.16). Catalysed by GTP cyclohydrolase IA: folE2; GTP cyclohydrolase IB: folE.
Step 5: 7,8-Dihydroneopterin 3'-triphosphate <=> 6-Carboxy-5,6,7,8-tetrahydropterin. 7,8-Dihydroneopterin 3'-triphosphate + H2O <=> 6-Carboxy-5,6,7,8-tetrahydropterin + Acetaldehyde + Triphosphate (R09959, EC 4.1.2.50). Catalysed by 6-pyruvoyltetrahydropterin/6-carboxytetrahydropterin synthase: CYCME_2050.
Step 6: 6-Carboxy-5,6,7,8-tetrahydropterin <=> 7-Carboxy-7-carbaguanine. 6-Carboxy-5,6,7,8-tetrahydropterin <=> 7-Carboxy-7-carbaguanine + Ammonia (R10002, EC 4.3.99.3). Catalysed by 7-carboxy-7-deazaguanine synthase: CYCME_2163.
Step 7: 7-Carboxy-7-carbaguanine <=> 7-Cyano-7-carbaguanine. 2 ATP + Ammonia + 7-Carboxy-7-carbaguanine <=> 2 AMP + 2 Diphosphate + 7-Cyano-7-carbaguanine (R09978, EC 6.3.4.20). Catalysed by 7-cyano-7-deazaguanine synthase: CYCME_2162.
Step 8: 7-Cyano-7-carbaguanine <=> 7-Aminomethyl-7-carbaguanine. 7-Aminomethyl-7-carbaguanine + 2 NADP+ <=> 7-Cyano-7-carbaguanine + 2 NADPH + 2 H+ (R07605, EC 1.7.1.13). Catalysed by 7-cyano-7-deazaguanine reductase: queF (CYCME_1919).

Methylcitrate cycle (module M00982, complete in this genome)
Step 1: Oxaloacetate + Propanoyl-CoA <=> 2-Methylcitrate. 2-Methylcitrate + CoA <=> Propanoyl-CoA + Oxaloacetate + H2O (R00931, EC 2.3.3.5). Catalysed by 2-methylcitrate synthase: prpC.
Step 2: 2-Methylcitrate <=> 2-Methyl-trans-aconitate. 2-Methylcitrate <=> 2-Methyl-trans-aconitate + H2O (R11263, EC 4.2.1.117). Catalysed by 2-methylcitrate dehydratase (2-methyl-trans-aconitate forming): CYCME_2406.
Step 3: 2-Methyl-trans-aconitate <=> (Z)-But-2-ene-1,2,3-tricarboxylate (R11264, EC 5.3.3.-). Catalysed by 2-methylaconitate isomerase: CYCME_2407.
Step 4: (Z)-But-2-ene-1,2,3-tricarboxylate <=> (2S,3R)-3-Hydroxybutane-1,2,3-tricarboxylate. (2S,3R)-3-Hydroxybutane-1,2,3-tricarboxylate <=> (Z)-But-2-ene-1,2,3-tricarboxylate + H2O (R04425, EC 4.2.1.99). Catalysed by aconitate hydratase 2 / 2-methylisocitrate dehydratase: acnB.
Step 5: (2S,3R)-3-Hydroxybutane-1,2,3-tricarboxylate <=> Succinate. (2S,3R)-3-Hydroxybutane-1,2,3-tricarboxylate <=> Pyruvate + Succinate (R00409, EC 4.1.3.30). Catalysed by isocitrate/methylisocitrate lyase: aceA (CYCME_1261); methylisocitrate lyase: prpB (CYCME_2404).
Step 6: Succinate <=> Fumarate. Reaction R02164 (sdhA, sdhB, CYCME_1537, CYCME_1536), as in step 8 of module M00009.
Step 7: Fumarate <=> (S)-Malate. Reaction R01082 (fumA), as in step 9 of module M00009.
Step 8: (S)-Malate <=> Oxaloacetate. Reaction R00342 (mdh), as in step 10 of module M00009.

Shikimate pathway, phosphoenolpyruvate + erythrose-4P => chorismate (module M00022, complete in this genome)
Step 1: Phosphoenolpyruvate + D-Erythrose 4-phosphate <=> 2-Dehydro-3-deoxy-D-arabino-heptonate 7-phosphate. Phosphoenolpyruvate + D-Erythrose 4-phosphate + H2O <=> 2-Dehydro-3-deoxy-D-arabino-heptonate 7-phosphate + Orthophosphate (R01826, EC 2.5.1.54). Catalysed by 3-deoxy-7-phosphoheptulonate synthase: CYCME_0081.
Step 2: 2-Dehydro-3-deoxy-D-arabino-heptonate 7-phosphate <=> 3-Dehydroquinate. 2-Dehydro-3-deoxy-D-arabino-heptonate 7-phosphate <=> 3-Dehydroquinate + Orthophosphate (R03083, EC 4.2.3.4). Catalysed by 3-dehydroquinate synthase: CYCME_0061.
Step 3: 3-Dehydroquinate <=> 3-Dehydroshikimate. 3-Dehydroquinate <=> 3-Dehydroshikimate + H2O (R03084, EC 4.2.1.10). Catalysed by 3-dehydroquinate dehydratase II: aroQ (CYCME_0602).
Step 4: 3-Dehydroshikimate <=> Shikimate. Shikimate + NADP+ <=> 3-Dehydroshikimate + NADPH + H+ (R02413, EC 1.1.1.25). Catalysed by shikimate dehydrogenase: CYCME_0330.
Step 5: Shikimate <=> Shikimate 3-phosphate. ATP + Shikimate <=> ADP + Shikimate 3-phosphate (R02412, EC 2.7.1.71). Catalysed by shikimate kinase: aroK (CYCME_0060).
Step 6: Shikimate 3-phosphate <=> 5-O-(1-Carboxyvinyl)-3-phosphoshikimate. Phosphoenolpyruvate + Shikimate 3-phosphate <=> Orthophosphate + 5-O-(1-Carboxyvinyl)-3-phosphoshikimate (R03460, EC 2.5.1.19). Catalysed by 3-phosphoshikimate 1-carboxyvinyltransferase: aroA (CYCME_1908).
Step 7: 5-O-(1-Carboxyvinyl)-3-phosphoshikimate <=> Chorismate. 5-O-(1-Carboxyvinyl)-3-phosphoshikimate <=> Chorismate + Orthophosphate (R01714, EC 4.2.3.5). Catalysed by chorismate synthase: aroC (CYCME_0937).

UDP-MurNAc biosynthesis, Fru-6P => UDP-MurNAc (module M00995, complete in this genome)
Step 1: D-Fructose 6-phosphate <=> D-Glucosamine 6-phosphate. L-Glutamine + D-Fructose 6-phosphate <=> L-Glutamate + D-Glucosamine 6-phosphate (R00768, EC 2.6.1.16). Catalysed by glutamine---fructose-6-phosphate transaminase (isomerizing): glmS (CYCME_2519).
Step 2: D-Glucosamine 6-phosphate <=> alpha-D-Glucosamine 1-phosphate. alpha-D-Glucosamine 1-phosphate <=> D-Glucosamine 6-phosphate (R02060, EC 5.4.2.10). Catalysed by phosphoglucosamine mutase: glmM (CYCME_1015).
Step 3: alpha-D-Glucosamine 1-phosphate <=> N-Acetyl-alpha-D-glucosamine 1-phosphate. Acetyl-CoA + alpha-D-Glucosamine 1-phosphate <=> CoA + N-Acetyl-alpha-D-glucosamine 1-phosphate (R05332, EC 2.3.1.157). Catalysed by bifunctional UDP-N-acetylglucosamine pyrophosphorylase / glucosamine-1-phosphate N-acetyltransferase: glmU (CYCME_2520).
Step 4: N-Acetyl-alpha-D-glucosamine 1-phosphate <=> UDP-N-acetyl-alpha-D-glucosamine. UTP + N-Acetyl-alpha-D-glucosamine 1-phosphate <=> Diphosphate + UDP-N-acetyl-alpha-D-glucosamine (R00416, EC 2.7.7.23). Catalysed by bifunctional UDP-N-acetylglucosamine pyrophosphorylase / glucosamine-1-phosphate N-acetyltransferase: glmU.
Step 5: UDP-N-acetyl-alpha-D-glucosamine <=> UDP-N-acetyl-3-(1-carboxyvinyl)-D-glucosamine. Phosphoenolpyruvate + UDP-N-acetyl-alpha-D-glucosamine <=> UDP-N-acetyl-3-(1-carboxyvinyl)-D-glucosamine + Orthophosphate (R00660, EC 2.5.1.7). Catalysed by UDP-N-acetylglucosamine 1-carboxyvinyltransferase: murA (CYCME_0825).
Step 6: UDP-N-acetyl-3-(1-carboxyvinyl)-D-glucosamine <=> UDP-N-acetylmuramate. UDP-N-acetylmuramate + NAD+ <=> UDP-N-acetyl-3-(1-carboxyvinyl)-D-glucosamine + NADH + H+ (R03191, EC 1.3.1.98). Catalysed by UDP-N-acetylmuramate dehydrogenase: murB (CYCME_2281). Alternatively: UDP-N-acetylmuramate + NADP+ <=> UDP-N-acetyl-3-(1-carboxyvinyl)-D-glucosamine + NADPH + H+ (R03192, EC 1.3.1.98). Catalysed by UDP-N-acetylmuramate dehydrogenase: murB.

Tryptophan biosynthesis, chorismate => tryptophan (module M00023, complete in this genome)
Step 1: Chorismate <=> Anthranilate. Chorismate + Ammonia <=> Anthranilate + Pyruvate + H2O (R00985, EC 4.1.3.27). Catalysed by anthranilate synthase component I: CYCME_0423; anthranilate synthase component II: CYCME_0424. Alternatively: Chorismate + L-Glutamine <=> Anthranilate + Pyruvate + L-Glutamate (R00986, EC 4.1.3.27). Catalysed by anthranilate synthase component I: CYCME_0423; anthranilate synthase component II: CYCME_0424.
Step 2: Anthranilate <=> N-(5-Phospho-D-ribosyl)anthranilate. N-(5-Phospho-D-ribosyl)anthranilate + Diphosphate <=> Anthranilate + 5-Phospho-alpha-D-ribose 1-diphosphate (R01073, EC 2.4.2.18). Catalysed by anthranilate phosphoribosyltransferase: CYCME_0425.
Step 3: N-(5-Phospho-D-ribosyl)anthranilate <=> 1-(2-Carboxyphenylamino)-1-deoxy-D-ribulose 5-phosphate (R03509, EC 5.3.1.24). Catalysed by phosphoribosylanthranilate isomerase: trpF (CYCME_1517).
Step 4: 1-(2-Carboxyphenylamino)-1-deoxy-D-ribulose 5-phosphate <=> Indoleglycerol phosphate. 1-(2-Carboxyphenylamino)-1-deoxy-D-ribulose 5-phosphate <=> Indoleglycerol phosphate + CO2 + H2O (R03508, EC 4.1.1.48). Catalysed by indole-3-glycerol phosphate synthase: CYCME_0426.
Step 5: Indoleglycerol phosphate <=> L-Tryptophan. L-Serine + Indoleglycerol phosphate <=> L-Tryptophan + D-Glyceraldehyde 3-phosphate + H2O (R02722, EC 4.2.1.20). Catalysed by tryptophan synthase alpha chain: trpA (CYCME_1515); tryptophan synthase beta chain: trpB (CYCME_1516), trpB2 (CYCME_2540).

Ornithine biosynthesis, glutamate => ornithine (module M00028, complete in this genome)
Step 1: L-Glutamate <=> N-Acetyl-L-glutamate. Acetyl-CoA + L-Glutamate <=> CoA + N-Acetyl-L-glutamate (R00259, EC 2.3.1.1). Catalysed by glutamate N-acetyltransferase / amino-acid N-acetyltransferase: argJ (CYCME_2272); amino-acid N-acetyltransferase: argA (CYCME_2389).
Step 2: N-Acetyl-L-glutamate <=> N-Acetyl-L-glutamate 5-phosphate. ATP + N-Acetyl-L-glutamate <=> ADP + N-Acetyl-L-glutamate 5-phosphate (R02649, EC 2.7.2.8). Catalysed by acetylglutamate kinase: CYCME_0530.
Step 3: N-Acetyl-L-glutamate 5-phosphate <=> N-Acetyl-L-glutamate 5-semialdehyde. N-Acetyl-L-glutamate 5-semialdehyde + Orthophosphate + NADP+ <=> N-Acetyl-L-glutamate 5-phosphate + NADPH + H+ (R03443, EC 1.2.1.38). Catalysed by N-acetyl-gamma-glutamyl-phosphate reductase: argC (CYCME_2419).
Step 4: N-Acetyl-L-glutamate 5-semialdehyde <=> N-Acetylornithine. N-Acetylornithine + 2-Oxoglutarate <=> N-Acetyl-L-glutamate 5-semialdehyde + L-Glutamate (R02283, EC 2.6.1.11). Catalysed by acetylornithine/N-succinyldiaminopimelate aminotransferase: argD.
Step 5: N-Acetylornithine <=> L-Ornithine. N-Acetylornithine + H2O <=> Acetate + L-Ornithine (R00669, EC 3.5.1.16). Catalysed by acetylornithine deacetylase: argE (CYCME_2388). Alternatively: N-Acetylornithine + L-Glutamate <=> L-Ornithine + N-Acetyl-L-glutamate (R02282, EC 2.3.1.35). Catalysed by glutamate N-acetyltransferase / amino-acid N-acetyltransferase: argJ.

Glyoxylate cycle (module M00012, complete in this genome)
Step 1: Acetyl-CoA + Oxaloacetate <=> Citrate. Reaction R00351 (CYCME_0053, CYCME_1041, gltA, prpC), as in step 1 of module M00009.
Step 2: Citrate <=> cis-Aconitate. Reaction R01325 (acnB), as in step 2 of module M00009.
Step 3: cis-Aconitate <=> Isocitrate. Reaction R01900 (acnB), as in step 2 of module M00009.
Step 4: Isocitrate <=> Glyoxylate. Isocitrate <=> Succinate + Glyoxylate (R00479, EC 4.1.3.1). Catalysed by isocitrate/methylisocitrate lyase: aceA.
Step 5: Acetyl-CoA + Glyoxylate <=> (S)-Malate. (S)-Malate + CoA <=> Acetyl-CoA + H2O + Glyoxylate (R00472, EC 2.3.3.9). Catalysed by malate synthase: aceB (CYCME_1260).
Step 6: (S)-Malate <=> Oxaloacetate. Reaction R00342 (mdh), as in step 10 of module M00009.

Glycolysis, core module involving three-carbon compounds (module M00002, complete in this genome)
Step 1: Glycerone phosphate <=> D-Glyceraldehyde 3-phosphate. D-Glyceraldehyde 3-phosphate <=> Glycerone phosphate (R01015, EC 5.3.1.1). Catalysed by triosephosphate isomerase (TIM): tpiA (CYCME_1016).
Step 2: D-Glyceraldehyde 3-phosphate <=> 3-Phospho-D-glyceroyl phosphate. D-Glyceraldehyde 3-phosphate + Orthophosphate + NAD+ <=> 3-Phospho-D-glyceroyl phosphate + NADH + H+ (R01061, EC 1.2.1.12). Catalysed by glyceraldehyde 3-phosphate dehydrogenase (phosphorylating): CYCME_0372, CYCME_2046.
Step 3: 3-Phospho-D-glyceroyl phosphate <=> 3-Phospho-D-glycerate. ATP + 3-Phospho-D-glycerate <=> ADP + 3-Phospho-D-glyceroyl phosphate (R01512, EC 2.7.2.3). Catalysed by phosphoglycerate kinase: CYCME_0373.
Step 4: 3-Phospho-D-glycerate <=> 2-Phospho-D-glycerate. 2-Phospho-D-glycerate <=> 3-Phospho-D-glycerate (R01518, EC 5.4.2.12). Catalysed by 2,3-bisphosphoglycerate-independent phosphoglycerate mutase: pgm (CYCME_0036).
Step 5: 2-Phospho-D-glycerate <=> Phosphoenolpyruvate. 2-Phospho-D-glycerate <=> Phosphoenolpyruvate + H2O (R00658, EC 4.2.1.11). Catalysed by enolase 1/2/3: eno (CYCME_1568).
Step 6: Phosphoenolpyruvate <=> Pyruvate. ATP + Pyruvate <=> ADP + Phosphoenolpyruvate (R00200, EC 2.7.1.40). Catalysed by pyruvate kinase: pykA (CYCME_1852).

Threonine biosynthesis, aspartate => homoserine => threonine (module M00018, complete in this genome)
Step 1: L-Aspartate <=> 4-Phospho-L-aspartate. Reaction R00480 (lysC, lysC2), as in step 1 of module M00016.
Step 2: 4-Phospho-L-aspartate <=> L-Aspartate 4-semialdehyde. Reaction R02291 (asd), as in step 2 of module M00016.
Step 3: L-Aspartate 4-semialdehyde <=> L-Homoserine. L-Homoserine + NAD+ <=> L-Aspartate 4-semialdehyde + NADH + H+ (R01773, EC 1.1.1.3). Catalysed by homoserine dehydrogenase: thrA (CYCME_1556). Alternatively: L-Homoserine + NADP+ <=> L-Aspartate 4-semialdehyde + NADPH + H+ (R01775, EC 1.1.1.3). Catalysed by homoserine dehydrogenase: thrA.
Step 4: L-Homoserine <=> O-Phospho-L-homoserine. ATP + L-Homoserine <=> ADP + O-Phospho-L-homoserine (R01771, EC 2.7.1.39). Catalysed by homoserine kinase type II: thrB (CYCME_2495).
Step 5: O-Phospho-L-homoserine <=> L-Threonine. O-Phospho-L-homoserine + H2O <=> L-Threonine + Orthophosphate (R01466, EC 4.2.3.1). Catalysed by threonine synthase: thrC (CYCME_1555).

Pyrimidine deoxyribonucleotide biosynthesis, UDP => dTTP (module M00938, complete in this genome)
Step 1: UDP <=> dUDP. Reaction R02018 (nrdA, nrdA2, nrdB), as in step 7 of module M00053.
Step 2: dUDP <=> dUTP. Reaction R02331 (ndk), as in step 8 of module M00053.
Step 3: dUTP <=> dUMP. dUTP + H2O <=> dUMP + Diphosphate (R02100, EC 3.6.1.23). Catalysed by dUTP diphosphatase: CYCME_0528.
Step 4: dUMP <=> dTMP. dUMP + 5,10-Methylenetetrahydrofolate <=> Dihydrofolate + dTMP (R02101, EC 2.1.1.45). Catalysed by thymidylate synthase: thyA (CYCME_0574).
Step 5: dTMP <=> dTDP. ATP + dTMP <=> ADP + dTDP (R02094, EC 2.7.4.9). Catalysed by dTMP kinase: tmk (CYCME_1104).
Step 6: dTDP <=> dTTP. ATP + dTDP <=> ADP + dTTP (R02093, EC 2.7.4.6). Catalysed by nucleoside-diphosphate kinase: ndk.

Guanine ribonucleotide biosynthesis, IMP => GDP,GTP (module M00050, complete in this genome)
Step 1: IMP <=> Xanthosine 5'-phosphate. IMP + NAD+ + H2O <=> Xanthosine 5'-phosphate + NADH + H+ (R01130, EC 1.1.1.205). Catalysed by IMP dehydrogenase: guaB (CYCME_1986).
Step 2: Xanthosine 5'-phosphate <=> GMP. ATP + Xanthosine 5'-phosphate + Ammonia <=> AMP + Diphosphate + GMP (R01230, EC 6.3.5.2). Catalysed by GMP synthase (glutamine-hydrolysing): guaA2 (CYCME_1985). Alternatively: ATP + Xanthosine 5'-phosphate + L-Glutamine + H2O <=> AMP + Diphosphate + GMP + L-Glutamate (R01231, EC 6.3.5.2). Catalysed by GMP synthase (glutamine-hydrolysing): guaA2.
Step 3: GMP <=> GDP. ATP + GMP <=> ADP + GDP (R00332, EC 2.7.4.8). Catalysed by guanylate kinase: gmk (CYCME_0621).
Step 4: GDP <=> GTP. ATP + GDP <=> ADP + GTP (R00330, EC 2.7.4.6). Catalysed by nucleoside-diphosphate kinase: ndk.

Pyrimidine ribonucleotide biosynthesis, UMP => UDP/UTP,CDP/CTP (module M00052, complete in this genome)
Step 1: UMP <=> UDP. ATP + UMP <=> ADP + UDP (R00158, EC 2.7.4.22). Catalysed by uridylate kinase: pyrH (CYCME_1586).
Step 2: UDP <=> UTP. ATP + UDP <=> ADP + UTP (R00156, EC 2.7.4.6). Catalysed by nucleoside-diphosphate kinase: ndk.
Step 3: UTP <=> CTP. ATP + UTP + Ammonia <=> ADP + Orthophosphate + CTP (R00571, EC 6.3.4.2). Catalysed by CTP synthase: pyrG (CYCME_1570). Alternatively: ATP + UTP + L-Glutamine + H2O <=> ADP + Orthophosphate + CTP + L-Glutamate (R00573, EC 6.3.4.2). Catalysed by CTP synthase: pyrG.
Step 4: CTP <=> CDP. ATP + CDP <=> ADP + CTP (R00570, EC 2.7.4.6). Catalysed by nucleoside-diphosphate kinase: ndk.

Ectoine biosynthesis, aspartate => ectoine (module M00033, complete in this genome)
Step 1: L-Aspartate <=> 4-Phospho-L-aspartate. Reaction R00480 (lysC, lysC2), as in step 1 of module M00016.
Step 2: 4-Phospho-L-aspartate <=> L-Aspartate 4-semialdehyde. Reaction R02291 (asd), as in step 2 of module M00016.
Step 3: L-Aspartate 4-semialdehyde <=> L-2,4-Diaminobutanoate. L-Glutamate + L-Aspartate 4-semialdehyde <=> 2-Oxoglutarate + L-2,4-Diaminobutanoate (R06977, EC 2.6.1.76). Catalysed by diaminobutyrate-2-oxoglutarate transaminase: CYCME_1710.
Step 4: L-2,4-Diaminobutanoate <=> N(gamma)-Acetyldiaminobutyrate. L-2,4-Diaminobutanoate + Acetyl-CoA <=> N(gamma)-Acetyldiaminobutyrate + CoA (R06978, EC 2.3.1.178). Catalysed by L-2,4-diaminobutyric acid acetyltransferase: CYCME_1709.
Step 5: N(gamma)-Acetyldiaminobutyrate <=> Ectoine. N(gamma)-Acetyldiaminobutyrate <=> H2O + Ectoine (R06979, EC 4.2.1.108). Catalysed by L-ectoine synthase: CYCME_1711.

ADP-LDmanHep biosynthesis, sedoheptulose-7P => ADP-LDmanHep (module M00064, complete in this genome)
Step 1: Sedoheptulose 7-phosphate <=> D-glycero-beta-D-manno-Heptose 7-phosphate (R05645, EC 5.3.1.28). Catalysed by D-sedoheptulose 7-phosphate isomerase: CYCME_2028.
Step 2: D-glycero-beta-D-manno-Heptose 7-phosphate <=> D-glycero-beta-D-manno-Heptose 1,7-bisphosphate. ATP + D-glycero-beta-D-manno-Heptose 7-phosphate <=> ADP + D-glycero-beta-D-manno-Heptose 1,7-bisphosphate (R05646, EC 2.7.1.167). Catalysed by D-beta-D-heptose 7-phosphate kinase / D-beta-D-heptose 1-phosphate adenosyltransferase: CYCME_0180.
Step 3: D-glycero-beta-D-manno-Heptose 1,7-bisphosphate <=> D-glycero-beta-D-manno-Heptose 1-phosphate. D-glycero-beta-D-manno-Heptose 1,7-bisphosphate + H2O <=> D-glycero-beta-D-manno-Heptose 1-phosphate + Orthophosphate (R05647, EC 3.1.3.82). Catalysed by D-glycero-D-manno-heptose 1,7-bisphosphate phosphatase: CYCME_0020.
Step 4: D-glycero-beta-D-manno-Heptose 1-phosphate <=> ADP-D-glycero-beta-D-manno-heptose. ATP + D-glycero-beta-D-manno-Heptose 1-phosphate <=> Diphosphate + ADP-D-glycero-beta-D-manno-heptose (R05644, EC 2.7.7.70). Catalysed by D-beta-D-heptose 7-phosphate kinase / D-beta-D-heptose 1-phosphate adenosyltransferase: CYCME_0180.
Step 5: ADP-D-glycero-beta-D-manno-heptose <=> ADP-L-glycero-beta-D-manno-heptose (R05176, EC 5.1.3.20). Catalysed by ADP-L-glycero-D-manno-heptose 6-epimerase: rfaD (CYCME_0181).

NAD biosynthesis, aspartate => quinolinate => NAD (module M00115, complete in this genome)
Step 1: L-Aspartate <=> Iminoaspartate. L-Aspartate + Oxygen <=> Iminoaspartate + Hydrogen peroxide (R00481, EC 1.4.3.16). Catalysed by L-aspartate oxidase: nadB (CYCME_1531).
Step 2: Iminoaspartate <=> Quinolinate. Quinolinate + 2 H2O + Orthophosphate <=> Iminoaspartate + Glycerone phosphate (R04292, EC 2.5.1.72). Catalysed by quinolinate synthase: nadA (CYCME_2376).
Step 3: Quinolinate <=> Nicotinate D-ribonucleotide. Nicotinate D-ribonucleotide + Diphosphate + CO2 <=> Quinolinate + 5-Phospho-alpha-D-ribose 1-diphosphate (R03348, EC 2.4.2.19). Catalysed by nicotinate-nucleotide pyrophosphorylase (carboxylating): nadC (CYCME_2032).
Step 4: Nicotinate D-ribonucleotide <=> Deamino-NAD+. ATP + Nicotinate D-ribonucleotide <=> Diphosphate + Deamino-NAD+ (R03005, EC 2.7.7.18). Catalysed by nicotinate-nucleotide adenylyltransferase: nadD (CYCME_0801).
Step 5: Deamino-NAD+ <=> NAD+. ATP + Deamino-NAD+ + L-Glutamine + H2O <=> AMP + Diphosphate + NAD+ + L-Glutamate (R00257, EC 6.3.5.1). Catalysed by NAD+ synthase (glutamine-hydrolysing): CYCME_2369.

Pantothenate biosynthesis, valine/L-aspartate => pantothenate (module M00119, complete in this genome)
Step 1: L-Valine <=> 3-Methyl-2-oxobutanoic acid. Reaction R01214 (ilvE), as in step 5 of module M00019.
Step 2: 3-Methyl-2-oxobutanoic acid <=> 2-Dehydropantoate. 5,10-Methylenetetrahydrofolate + 3-Methyl-2-oxobutanoic acid + H2O <=> Tetrahydrofolate + 2-Dehydropantoate (R01226, EC 2.1.2.11). Catalysed by 3-methyl-2-oxobutanoate hydroxymethyltransferase: panB (CYCME_2218).
Step 3: 2-Dehydropantoate <=> (R)-Pantoate. (R)-Pantoate + NADP+ <=> 2-Dehydropantoate + NADPH + H+ (R02472, EC 1.1.1.169). Catalysed by 2-dehydropantoate 2-reductase: panE (CYCME_1924), panE2 (CYCME_2091).
Step 4: New starting compound: L-Aspartate <=> beta-Alanine. L-Aspartate <=> beta-Alanine + CO2 (R00489, EC 4.1.1.11). Catalysed by aspartate 1-decarboxylase: panD (CYCME_2221).
Step 5: (R)-Pantoate + beta-Alanine <=> Pantothenate. ATP + (R)-Pantoate + beta-Alanine <=> AMP + Diphosphate + Pantothenate (R02473, EC 6.3.2.1). Catalysed by pantoate--beta-alanine ligase: panC (CYCME_2219).

Coenzyme A biosynthesis, pantothenate => CoA (module M00120, complete in this genome)
Step 1: Pantothenate <=> D-4'-Phosphopantothenate. ATP + Pantothenate <=> ADP + D-4'-Phosphopantothenate (R03018, EC 2.7.1.33). Catalysed by type III pantothenate kinase: coaX (CYCME_2347).
Step 2: D-4'-Phosphopantothenate <=> (R)-4'-Phosphopantothenoyl-L-cysteine. CTP + D-4'-Phosphopantothenate + L-Cysteine <=> CMP + Diphosphate + (R)-4'-Phosphopantothenoyl-L-cysteine (R04231, EC 6.3.2.5). Catalysed by phosphopantothenoylcysteine decarboxylase / phosphopantothenate---cysteine ligase: CYCME_0527.
Step 3: (R)-4'-Phosphopantothenoyl-L-cysteine <=> Pantetheine 4'-phosphate. (R)-4'-Phosphopantothenoyl-L-cysteine <=> Pantetheine 4'-phosphate + CO2 (R03269, EC 4.1.1.36). Catalysed by phosphopantothenoylcysteine decarboxylase / phosphopantothenate---cysteine ligase: CYCME_0527.
Step 4: Pantetheine 4'-phosphate <=> Dephospho-CoA. ATP + Pantetheine 4'-phosphate <=> Diphosphate + Dephospho-CoA (R03035, EC 2.7.7.3). Catalysed by pantetheine-phosphate adenylyltransferase: coaD (CYCME_0650).
Step 5: Dephospho-CoA <=> CoA. ATP + Dephospho-CoA <=> ADP + CoA (R00130, EC 2.7.1.24). Catalysed by dephospho-CoA kinase: coaE (CYCME_2268).

Biotin biosynthesis, pimeloyl-ACP/CoA => biotin (module M00123, complete in this genome)
Step 1: Pimeloyl-[acyl-carrier protein] <=> 8-Amino-7-oxononanoate. Pimeloyl-[acyl-carrier protein] + L-Alanine <=> 8-Amino-7-oxononanoate + Acyl-carrier protein + CO2 (R10124, EC 2.3.1.47). Catalysed by 8-amino-7-oxononanoate synthase: bioF (CYCME_0630).
Step 2: New starting compound: Pimeloyl-CoA <=> 8-Amino-7-oxononanoate. Pimeloyl-CoA + L-Alanine <=> 8-Amino-7-oxononanoate + CoA + CO2 (R03210, EC 2.3.1.47). Catalysed by 8-amino-7-oxononanoate synthase: bioF.
Step 3: 8-Amino-7-oxononanoate <=> 7,8-Diaminononanoate. S-Adenosyl-L-methionine + 8-Amino-7-oxononanoate <=> S-Adenosyl-4-methylthio-2-oxobutanoate + 7,8-Diaminononanoate (R03231, EC 2.6.1.62). Catalysed by adenosylmethionine---8-amino-7-oxononanoate aminotransferase: CYCME_0430.
Step 4: 7,8-Diaminononanoate <=> Dethiobiotin. ATP + 7,8-Diaminononanoate + CO2 <=> ADP + Orthophosphate + Dethiobiotin (R03182, EC 6.3.3.3). Catalysed by dethiobiotin synthetase: bioD (CYCME_0633).
Step 5: Dethiobiotin <=> Biotin. Dethiobiotin + Sulfur donor + 2 S-Adenosyl-L-methionine + 2 e- + 2 H+ <=> Biotin + 2 L-Methionine + 2 5'-Deoxyadenosine (R01078, EC 2.8.1.6). Catalysed by biotin synthase: bioB (CYCME_0629).

Molybdenum cofactor biosynthesis, GTP => molybdenum cofactor (module M00880, complete in this genome)
Step 1: GTP <=> (8S)-3',8-Cyclo-7,8-dihydroguanosine 5'-triphosphate. GTP + S-Adenosyl-L-methionine + Reduced acceptor <=> (8S)-3',8-Cyclo-7,8-dihydroguanosine 5'-triphosphate + 5'-Deoxyadenosine + L-Methionine + Acceptor (R09394, EC 4.1.99.22). Catalysed by GTP 3',8-cyclase: CYCME_0611.
Step 2: (8S)-3',8-Cyclo-7,8-dihydroguanosine 5'-triphosphate <=> Precursor Z. (8S)-3',8-Cyclo-7,8-dihydroguanosine 5'-triphosphate + H2O <=> Precursor Z + Diphosphate (R11372, EC 4.6.1.17). Catalysed by cyclic pyranopterin monophosphate synthase: CYCME_0563.
Step 3: Precursor Z <=> Molybdopterin. Precursor Z + 2 Thiocarboxy-[sulfur-carrier protein] <=> Molybdopterin + 2 Sulfur-carrier protein (R09395, EC 2.8.1.12). Catalysed by molybdopterin synthase catalytic subunit: CYCME_0565.
Step 4: Molybdopterin <=> Adenylated molybdopterin. ATP + Molybdopterin <=> Diphosphate + Adenylated molybdopterin (R09726, EC 2.7.7.75). Catalysed by molybdopterin adenylyltransferase: CYCME_0519.
Step 5: Adenylated molybdopterin <=> Molybdoenzyme molybdenum cofactor. Adenylated molybdopterin + Molybdate <=> Molybdoenzyme molybdenum cofactor + AMP + H2O (R09735, EC 2.10.1.1). Catalysed by molybdopterin molybdotransferase: CYCME_0778, CYCME_0962.

Adenine ribonucleotide biosynthesis, IMP => ADP,ATP (module M00049, complete in this genome)
Step 1: IMP <=> N6-(1,2-Dicarboxyethyl)-AMP. GTP + IMP + L-Aspartate <=> GDP + Orthophosphate + N6-(1,2-Dicarboxyethyl)-AMP (R01135, EC 6.3.4.4). Catalysed by adenylosuccinate synthase: purA (CYCME_0913).
Step 2: N6-(1,2-Dicarboxyethyl)-AMP <=> AMP. N6-(1,2-Dicarboxyethyl)-AMP <=> Fumarate + AMP (R01083, EC 4.3.2.2). Catalysed by adenylosuccinate lyase: purB (CYCME_1256).
Step 3: AMP <=> ADP. ATP + AMP <=> 2 ADP (R00127, EC 2.7.4.3). Catalysed by adenylate kinase: adk (CYCME_1073).
Step 4: ADP <=> ATP. ATP + NDP <=> ADP + Nucleoside triphosphate (R00331, EC 2.7.4.6). Catalysed by nucleoside-diphosphate kinase: ndk.

CMP-KDO biosynthesis, ribulose-5P => CMP-KDO (module M00063, complete in this genome)
Step 1: D-Ribulose 5-phosphate <=> D-Arabinose 5-phosphate. D-Arabinose 5-phosphate <=> D-Ribulose 5-phosphate (R01530, EC 5.3.1.13). Catalysed by arabinose-5-phosphate isomerase: kdsD (CYCME_0819).
